One subsystem of I49 (AGStecher/OMM12-Resource), a genome-scale metabolic model of Limosilactobacillus reuteri: 3 reactions and 3 genes.

1. NADH:ubiquinone oxidoreductase, EC 1.6.5.9
   H+ + NADH + Q → NAD + QH2  (cytosol)
   Genes: QQR15087_1

2. NarA, EC 1.7.5.1
   Nitrate + Ubiquinol-8 → H2O + Nitrite + Ubiquinone-8  (cytosol)
   Genes: QQR14691_1 and QQR14692_1

3. DPNH-coenzyme Q reductase, EC 1.6.5.9
   H+ + NADH + Ubiquinone-8 → NAD + Ubiquinol-8  (cytosol)
   Genes: QQR15087_1

Subsystem: nitrate reduction VIIIb (dissimilatory)